One subsystem of BiGGr 562_45845, a genome-scale metabolic model of Escherichia coli (genome 562.45845): 12 reactions and 20 genes.
The model file names no subsystems; reactions are grouped by the subsystem or pathway that their identifiers have in BiGG, VMH, KEGG or MetaCyc, so a group may be only a fragment of its pathway.

- ATP(4-) + GTP(4-) + water + sulfate -> 5'-adenylyl sulfate(2-) + GDP(3-) + hydrogenphosphate + diphosphate(3-) in the cytosol. Sulfate adenyltransferase (EC 2.7.7.4), encoded by FPIMDBNL_01028 and FPIMDBNL_01029.
- 5'-adenylyl sulfate(2-) + ATP(4-) -> ADP(3-) + hydron + 3'-phosphonato-5'-adenylyl sulfate(4-) in the cytosol. adenylyl-sulfate kinase (EC 2.7.1.25), encoded by FPIMDBNL_01030.
- 5 hydron + 3 NADPH(4-) + sulfite -> 3 water + hydrogen sulfide + 3 NADP(3-) in the cytosol. sulfite reductase (NADPH2) (EC 1.8.1.2), encoded by FPIMDBNL_01015 and FPIMDBNL_01016.
- O-acetyl-L-serine + hydrogen sulfide -> acetate + L-cysteine zwitterion + hydron in the cytosol. cysteine synthase (EC 2.5.1.47, 2.5.1.65), encoded by FPIMDBNL_01376 or FPIMDBNL_01382.
- L-cysteine zwitterion + water -> hydrogen sulfide + ammonium + pyruvate in the cytosol. Cysteine Desulfhydrase (EC 4.4.1.1, 4.4.1.28, 4.4.1.8), encoded by FPIMDBNL_00707 or FPIMDBNL_04900.
- 2-oxoglutarate(2-) + L-cysteine zwitterion -> L-glutamate(1-) + 3-mercaptopyruvate in the cytosol. cysteine transaminase irreversible (EC 2.6.1.1, 2.6.1.3), encoded by FPIMDBNL_01832.
- hydrogen cyanide + 3-mercaptopyruvate -> hydron + pyruvate + thiocyanate in the cytosol. 3-mercaptopyruvate sulfurtransferase (EC 2.8.1.2), encoded by FPIMDBNL_01276.
- 3-sulfinato-L-alaninate(2-) + 2 hydron -> L-alanine + sulfur dioxide in the cytosol. L-cysteine sulfinic acid desulfurase (EC 4.1.1.12, 4.4.1.1), encoded by FPIMDBNL_00963 or FPIMDBNL_02707.
- acetyl-CoA(4-) + L-serine <-> O-acetyl-L-serine + coenzyme A(4-) in the cytosol. serine O-acetyltransferase (EC 2.3.1.30), encoded by FPIMDBNL_00117.
- water + adenosine 3',5'-bismonophosphate(4-) -> adenosine 5'-monophosphate(2-) + hydrogenphosphate in the cytosol. 3',5'-bisphosphate nucleotidase (EC 3.1.3.7, 3.1.3.97), encoded by FPIMDBNL_04294.
- L-cysteinylglycine zwitterion + water -> L-cysteine zwitterion + glycine in the cytosol. alanyl aminopeptidase (cys-gly) (EC 3.4.11.1, 3.4.11.2, 3.4.11.23), encoded by FPIMDBNL_01837 or FPIMDBNL_04251 or FPIMDBNL_01274 or FPIMDBNL_03811.
- D-cysteine zwitterion + water -> hydrogen sulfide + ammonium + pyruvate in the cytosol. D-cysteine desulfhydrase (EC 4.4.1.15), encoded by FPIMDBNL_02943.

Genes: FPIMDBNL_00707, FPIMDBNL_04900, FPIMDBNL_01028, FPIMDBNL_01029, FPIMDBNL_00117, FPIMDBNL_01376, FPIMDBNL_01382, FPIMDBNL_04294, FPIMDBNL_01015, FPIMDBNL_01016, FPIMDBNL_01030, FPIMDBNL_01276, FPIMDBNL_01837, FPIMDBNL_04251, FPIMDBNL_01274, FPIMDBNL_03811, FPIMDBNL_00963, FPIMDBNL_02707, FPIMDBNL_02943, FPIMDBNL_01832

Subsystem: Cysteine Metabolism